AGORA2 Staphylococcus epidermidis VCU120: Terpenoid backbone biosynthesis
Organism: Staphylococcus epidermidis VCU120
10 reactions and 8 genes.

- 2-trans,6-trans,10-trans-geranylgeranyl diphosphate(3-) + Isopentenyl diphosphate → all-trans-Pentaprenyl diphosphate + Diphosphate in the cytosol. geranylgeranyltranstransferase (EC 2.5.1.81), encoded by SEVCU120_RS10430 or SEVCU120_RS10420. MetaNetX MNXR71442.
- Isopentenyl diphosphate + all-trans-Pentaprenyl diphosphate → all-trans-Hexaprenyl diphosphate + Diphosphate in the cytosol. trans-pentaprenyltranstransferase (EC 2.5.1.90), encoded by SEVCU120_RS10430 or SEVCU120_RS10420. MetaNetX MNXR74519.
- all-trans-Hexaprenyl diphosphate + Isopentenyl diphosphate → all-trans-Heptaprenyl diphosphate + Diphosphate in the cytosol. trans-hexaprenyltranstransferase (EC 2.5.1.30), encoded by SEVCU120_RS10430 and SEVCU120_RS10420. MetaNetX MNXR69238.
- all-trans-Heptaprenyl diphosphate + Isopentenyl diphosphate → all-trans-Octaprenyl diphosphate + Diphosphate in the cytosol. all-trans-Heptaprenyltransferase (EC 2.5.1.90), no gene assigned. MetaNetX MNXR74518.
- Dimethylallyl diphosphate + Leachianone G ⇌ Diphosphate + Sophoraflavanone G in the cytosol. dimethylallyl-diphosphate:leachianone-G 2-dimethylallyltransferase, encoded by SEVCU120_RS09395.
- 2-C-methyl-D-erythritol 4-phosphate + CTP + H+ → 4-(cytidine 5-diphospho)-2-C-methyl-D-erythritol + Diphosphate in the cytosol. 2-C-methyl-D-erythritol 4-phosphate cytidylyltransferase (EC 2.7.7.60), encoded by EQW00_RS11040 or SEVCU120_RS04370. MetaNetX MNXR69431.
- 4-(cytidine 5-diphospho)-2-C-methyl-D-erythritol + ATP → 2-phospho-4-(cytidine 5-diphospho)-2-C-methyl-D-erythritol + ADP + H+ in the cytosol. 4-(cytidine 5-diphospho)-2-C-methyl-D-erythritol kinase (EC 2.7.1.148), encoded by SEVCU120_RS07830. MetaNetX MNXR1102.
- Dimethylallyl diphosphate + Naringenin ⇌ Flavaprenin + Diphosphate in the cytosol. dimethylallyl-diphosphate:naringenin 8-dimethylallyltransferase, encoded by SEVCU120_RS08225.
- H2O + O2 + Prenyl-L-cysteine → L-cysteine + Hydrogen peroxide + Prenal in the cytosol. S-prenyl-L-cysteine:oxygen oxidoreductase, encoded by msrA or msrA.
- Farnesyl diphosphate + 4 Isopentenyl diphosphate → all-trans-Heptaprenyl diphosphate + 4 Diphosphate in the cytosol. prenyl transferase (EC 2.5.1.30), no gene assigned.